One subsystem of CFT073 (PaulineGHG/aucomana), a genome-scale metabolic model of an organism or community that the file does not name: 7 reactions and 9 genes.

1. Putative hexulose-6-phosphate isomerase
   L-xylulose 5-phosphate → L-ribulose 5-phosphate  (cytosol)
   Genes: (c5287) or (c4405)

2. L-ribulose-5-phosphate 4-epimerase
   L-ribulose 5-phosphate ⇌ D-xylulose 5-phosphate  (cytosol)
   Genes: (c5288) or (c0073) or (c4406)

3. L-Ascorbate:hydrogen-peroxide oxidoreductase
   2 L-ascorbate + hydrogen peroxide → L-ascorbate + dehydroascorbate + 2 H2O  (cytosol)

4. L-Dehydroascorbate lactonohydrolase
   dehydroascorbate + H2O → 2,3-didehydro-L-gulonate  (cytosol)

5. 3-Dehydro-L-gulonate:NAD+ 2-oxidoreductase
   H+ + 2,3-didehydro-L-gulonate + NADH → 3-dehydro-L-gulonate + NAD+  (cytosol)
   Genes: c4396

6. Cryptic L-xylulose kinase
   3-dehydro-L-gulonate + ATP → H+ + 3-dehydro-L-gulonate 6-phosphate + ADP  (cytosol)
   Genes: c4403

7. 3-dehydro-L-gulonate-6-phosphate carboxy-lyase
   H+ + 3-dehydro-L-gulonate 6-phosphate → L-xylulose 5-phosphate + CO2  (cytosol)
   Genes: (c4404) or (c5285)

Genes: c5287, c4405, c5288, c0073, c4406, c4396, c4403, c4404, c5285

Subsystem: L-ascorbate degradation II (bacterial, aerobic)